Pathway: Lipopolysaccharide biosynthesis - Aggregatibacter actinomycetemcomitans D7S-1
KEGG pathway aan00540
Organism: Aggregatibacter actinomycetemcomitans D7S-1 (Prokaryotes > Bacteria > other Gammaproteobacteria > Aggregatibacter)
The steps and any description are KEGG's general ones. This genome's genes are matched to them by orthology.
Class: Metabolism > Glycan biosynthesis and metabolism

[KDO2-lipid A biosynthesis, Raetz pathway, LpxL-LpxM type (module M00060, complete in this genome)]
1) UDP-N-acetyl-alpha-D-glucosamine => UDP-3-O-(3-hydroxytetradecanoyl)-N-acetylglucosamine. (3R)-3-Hydroxytetradecanoyl-[acyl-carrier protein] + UDP-N-acetyl-alpha-D-glucosamine <=> Acyl-carrier protein + UDP-3-O-(3-hydroxytetradecanoyl)-N-acetylglucosamine (R04567, EC 2.3.1.129). Catalysed by UDP-N-acetylglucosamine acyltransferase: D7S_00923.
2) UDP-3-O-(3-hydroxytetradecanoyl)-N-acetylglucosamine => UDP-3-O-(3-hydroxytetradecanoyl)-D-glucosamine. UDP-3-O-(3-hydroxytetradecanoyl)-N-acetylglucosamine + H2O <=> UDP-3-O-(3-hydroxytetradecanoyl)-D-glucosamine + Acetate (R04587, EC 3.5.1.108). Catalysed by UDP-3-O-[3-hydroxymyristoyl] N-acetylglucosamine deacetylase: lpxC (D7S_01487).
3) UDP-3-O-(3-hydroxytetradecanoyl)-D-glucosamine => UDP-2,3-bis(3-hydroxytetradecanoyl)glucosamine. UDP-3-O-(3-hydroxytetradecanoyl)-D-glucosamine + (3R)-3-Hydroxytetradecanoyl-[acyl-carrier protein] <=> UDP-2,3-bis(3-hydroxytetradecanoyl)glucosamine + Acyl-carrier protein (R04550, EC 2.3.1.191). Catalysed by UDP-3-O-[3-hydroxymyristoyl] glucosamine N-acyltransferase: lpxD (D7S_00925).
4) UDP-2,3-bis(3-hydroxytetradecanoyl)glucosamine => Lipid X. UDP-2,3-bis(3-hydroxytetradecanoyl)glucosamine + H2O <=> UMP + Lipid X (R04549, EC 3.6.1.54). Catalysed by UDP-2,3-diacylglucosamine hydrolase: D7S_01984.
5) UDP-2,3-bis(3-hydroxytetradecanoyl)glucosamine + Lipid X => Lipid A disaccharide. UDP-2,3-bis(3-hydroxytetradecanoyl)glucosamine + Lipid X <=> UDP + Lipid A disaccharide (R04606, EC 2.4.1.182). Catalysed by lipid-A-disaccharide synthase: lpxB (D7S_00922).
6) Lipid A disaccharide => 2,3,2'3'-Tetrakis(3-hydroxytetradecanoyl)-D-glucosaminyl-1,6-beta-D-glucosamine 1,4'-bisphosphate. ATP + Lipid A disaccharide <=> ADP + 2,3,2'3'-Tetrakis(3-hydroxytetradecanoyl)-D-glucosaminyl-1,6-beta-D-glucosamine 1,4'-bisphosphate (R04657, EC 2.7.1.130). Catalysed by tetraacyldisaccharide 4'-kinase: D7S_00331.
7) 2,3,2'3'-Tetrakis(3-hydroxytetradecanoyl)-D-glucosaminyl-1,6-beta-D-glucosamine 1,4'-bisphosphate => 3-Deoxy-D-manno-octulosonyl-lipid IV(A). 2,3,2'3'-Tetrakis(3-hydroxytetradecanoyl)-D-glucosaminyl-1,6-beta-D-glucosamine 1,4'-bisphosphate + CMP-3-deoxy-D-manno-octulosonate <=> 3-Deoxy-D-manno-octulosonyl-lipid IV(A) + CMP (R04658, EC 2.4.99.12). Catalysed by 3-deoxy-D-manno-octulosonic-acid transferase: D7S_00861.
8) 3-Deoxy-D-manno-octulosonyl-lipid IV(A) => KDO2-lipid IVA. 3-Deoxy-D-manno-octulosonyl-lipid IV(A) + CMP-3-deoxy-D-manno-octulosonate <=> KDO2-lipid IVA + CMP (R05074, EC 2.4.99.13). Catalysed by 3-deoxy-D-manno-octulosonic-acid transferase: D7S_00861.
9) KDO2-lipid IVA => Lauroyl-KDO2-lipid IV(A). Dodecanoyl-[acyl-carrier protein] + KDO2-lipid IVA <=> Lauroyl-KDO2-lipid IV(A) + Acyl-carrier protein (R05146, EC 2.3.1.241). Catalysed by Kdo2-lipid IVA lauroyltransferase/acyltransferase: D7S_02427.
10) Lauroyl-KDO2-lipid IV(A) => KDO2-lipid A. Tetradecanoyl-[acp] + Lauroyl-KDO2-lipid IV(A) <=> KDO2-lipid A + Acyl-carrier protein (R05075, EC 2.3.1.243). Catalysed by lauroyl-Kdo2-lipid IVA myristoyltransferase: D7S_00155.

[Further reactions]
  3-Deoxy-D-manno-octulosonyl-lipid IV(A) => 4-O-Phospho-alpha-Kdo-(2->6)-lipid IVA. 3-Deoxy-D-manno-octulosonyl-lipid IV(A) + ATP <=> 4-O-Phospho-alpha-Kdo-(2->6)-lipid IVA + ADP (R09767, EC 2.7.1.166). Catalysed by 3-deoxy-D-manno-octulosonic acid kinase: D7S_00859.
  (9Z)-Hexadec-9-enoyl-KDO2-lipid IV(A) => Palmitoleoyl-myristoyl-KDO2-lipid A. Tetradecanoyl-[acp] + (9Z)-Hexadec-9-enoyl-KDO2-lipid IV(A) <=> Palmitoleoyl-myristoyl-KDO2-lipid A + Acyl-carrier protein (R12197, EC 2.3.1.243). Catalysed by lauroyl-Kdo2-lipid IVA myristoyltransferase: D7S_00155.
  D-Arabinose 5-phosphate => 3-Deoxy-D-manno-octulosonate 8-phosphate. 3-Deoxy-D-manno-octulosonate 8-phosphate + Orthophosphate <=> Phosphoenolpyruvate + D-Arabinose 5-phosphate + H2O (R03254, EC 2.5.1.55). Catalysed by 2-dehydro-3-deoxyphosphooctonate aldolase (KDO 8-P synthase): D7S_02237.
  3-Deoxy-D-manno-octulosonate 8-phosphate => 3-Deoxy-D-manno-octulosonate. 3-Deoxy-D-manno-octulosonate 8-phosphate + H2O <=> 3-Deoxy-D-manno-octulosonate + Orthophosphate (R03350, EC 3.1.3.45). Catalysed by 3-deoxy-D-manno-octulosonate 8-phosphate phosphatase (KDO 8-P phosphatase): D7S_00042.
  Sedoheptulose 7-phosphate <=> D-glycero-beta-D-manno-Heptose 7-phosphate (R05645, EC 5.3.1.28). Catalysed by D-sedoheptulose 7-phosphate isomerase: gmhA (D7S_01466).
  D-glycero-beta-D-manno-Heptose 7-phosphate => D-glycero-beta-D-manno-Heptose 1,7-bisphosphate. ATP + D-glycero-beta-D-manno-Heptose 7-phosphate <=> ADP + D-glycero-beta-D-manno-Heptose 1,7-bisphosphate (R05646, EC 2.7.1.167). Catalysed by D-beta-D-heptose 7-phosphate kinase / D-beta-D-heptose 1-phosphate adenosyltransferase: D7S_02428.
  D-glycero-beta-D-manno-Heptose 1,7-bisphosphate => D-glycero-beta-D-manno-Heptose 1-phosphate. D-glycero-beta-D-manno-Heptose 1,7-bisphosphate + H2O <=> D-glycero-beta-D-manno-Heptose 1-phosphate + Orthophosphate (R05647, EC 3.1.3.82). Catalysed by D-glycero-D-manno-heptose 1,7-bisphosphate phosphatase: D7S_01640.
  D-glycero-beta-D-manno-Heptose 1-phosphate => ADP-D-glycero-beta-D-manno-heptose. ATP + D-glycero-beta-D-manno-Heptose 1-phosphate <=> Diphosphate + ADP-D-glycero-beta-D-manno-heptose (R05644, EC 2.7.7.70). Catalysed by D-beta-D-heptose 7-phosphate kinase / D-beta-D-heptose 1-phosphate adenosyltransferase: D7S_02428.
  ADP-D-glycero-beta-D-manno-heptose <=> ADP-L-glycero-beta-D-manno-heptose (R05176, EC 5.1.3.20). Catalysed by ADP-L-glycero-D-manno-heptose 6-epimerase: rfaD (D7S_01330).
  Sedoheptulose 7-phosphate <=> D-glycero-alpha-D-manno-Heptose 7-phosphate (R09769, EC 5.3.1.28). Catalysed by D-sedoheptulose 7-phosphate isomerase: gmhA.
  D-glycero-alpha-D-manno-Heptose 1,7-bisphosphate => D-glycero-alpha-D-manno-Heptose 1-phosphate. D-glycero-alpha-D-manno-Heptose 1,7-bisphosphate + H2O <=> D-glycero-alpha-D-manno-Heptose 1-phosphate + Orthophosphate (R09771, EC 3.1.3.83). Catalysed by D-glycero-D-manno-heptose 1,7-bisphosphate phosphatase: D7S_01640.
  Octadecanoyl-[acyl-carrier protein] + H. pylori KDO2-lipid IVA <=> Stearoyl-KDO2-lipid IVA + Acyl-carrier protein (R12193, EC 2.3.1.-). Catalysed by Kdo2-lipid IVA lauroyltransferase/acyltransferase: D7S_02427.
  D-Arabinose 5-phosphate <=> D-Ribulose 5-phosphate (R01530, EC 5.3.1.13). Catalysed by arabinose-5-phosphate isomerase: D7S_00043.
  3-Deoxy-D-manno-octulosonyl-lipid IV(A) + CMP-3-deoxy-D-manno-octulosonate <=> Di[3-deoxy-D-manno-octulosonyl]-lipid IV(A) + CMP (R06285, EC 2.4.99.13). Catalysed by 3-deoxy-D-manno-octulosonic-acid transferase: D7S_00861.

[Other genes on the map]
  D7S_01328: ADP-heptose--LPS heptosyltransferase [K02843; EC 2.4.99.24]
  D7S_00871: RfaL protein [K02847; EC 2.4.99.26]

[Modules complete in this genome]
  KDO2-lipid A biosynthesis, Raetz pathway, LpxL-LpxM type (M00060)
